One subsystem of 29382.24 (emmamglass/PATHGENN), a genome-scale metabolic model of Staphylococcus cohnii: 7 reactions and 2 genes.
The model file names no subsystems; reactions are grouped by the subsystem or pathway that their identifiers have in BiGG, VMH, KEGG or MetaCyc, so a group may be only a fragment of its pathway.
Identifiers like fln:FLA_0019 are KEGG genes, often of other species, which seem to stand in for this genome's matching genes.

1. Estriol:NADP+ 17-oxidoreductase, EC 1.1.1.62
   Estriol + NADP <=> 16alpha-Hydroxyestrone + NADPH + H+  (cytosol)
   Genes: fln:FLA_0019

2. Estriol:NAD+ 17-oxidoreductase, EC 1.1.1.62
   NAD + Estriol <=> NADH + H+ + 16alpha-Hydroxyestrone  (cytosol)
   Genes: fln:FLA_0019

3. 17beta,20alpha-hydroxysteroid dehydrogenase, EC 1.1.1.51, 1.1.1.62
   Estradiol + NAD <=> Estrone + NADH + H+  (cytosol)
   Genes: fln:FLA_0019

4. 17beta,20alpha-hydroxysteroid dehydrogenase, EC 1.1.1.51, 1.1.1.62
   NADP + Estradiol <=> NADPH + H+ + Estrone  (cytosol)
   Genes: fln:FLA_0019

5. 11beta,17beta-dihydroxy-4-androsten-3-one:NAD+ 17-oxidoreductase, EC 1.1.1.62
   11beta-Hydroxytestosterone + NAD <=> 4-Androsten-11beta-ol-3,17-dione + NADH + H+  (cytosol)
   Genes: fln:FLA_0019

6. 11beta,17beta-dihydroxy-4-androsten-3-one:NADP+ 17-oxidoreductase, EC 1.1.1.62
   NADP + 11beta-Hydroxytestosterone <=> NADPH + H+ + 4-Androsten-11beta-ol-3,17-dione  (cytosol)
   Genes: fln:FLA_0019

7. Estrone 3-sulfate sulfohydrolase, EC 3.1.6.1, 3.1.6.2
   Estrone 3-sulfate + H2O => Sulfate + H+ + Estrone  (cytosol)
   Genes: vir:X953_15095

Subsystem: Steroid hormone biosynthesis